# Cardiolipin Biosynthesis CL(i-12:0/i-19:0/i-17:0/i-20:0) (SMP0053536, PW054444)

Organism: Homo sapiens
Category: Disease

## Description
Cardiolipin (CL) is an important component of the inner mitochondrial membrane where it constitutes about 20% of the total lipid composition. It is essential for the optimal function of numerous enzymes that are involved in mitochondrial energy metabolism. (Wikipedia) Cardiolipin biosynthesis occurs mainly in the mitochondria, but there also exists an alternative synthesis route for CDP-diacylglycerol that takes place in the endoplasmic reticulum. This second route may supplement this pathway. All membrane-localized enzymes are coloured dark green in the image. First, dihydroxyacetone phosphate (or glycerone phosphate) from glycolysis is used by the cytosolic enzyme glycerol-3-phosphate dehydrogenase [NAD(+)] to synthesize sn-glycerol 3-phosphate. Second, the mitochondrial outer membrane enzyme glycerol-3-phosphate acyltransferase esterifies an acyl-group to the sn-1 position of sn-glycerol 3-phosphate to form 1-acyl-sn-glycerol 3-phosphate (lysophosphatidic acid or LPA). Third, the enzyme 1-acyl-sn-glycerol-3-phosphate acyltransferase converts LPA into phosphatidic acid (PA or 1,2-diacyl-sn-glycerol 3-phosphate) by esterifying an acyl-group to the sn-2 position of the glycerol backbone. PA is then transferred to the inner mitochondrial membrane to continue cardiolipin synthesis. Fourth, magnesium-dependent phosphatidate cytidylyltransferase catalyzes the conversion of PA into CDP-diacylglycerol. Fifth, CDP-diacylglycerol--glycerol-3-phosphate 3-phosphatidyltransferase synthesizes phosphatidylglycerophosphate (PGP). Sixth, phosphatidylglycerophosphatase and protein-tyrosine phosphatase dephosphorylates PGP to form phosphatidylglycerol (PG). Last, cardiolipin synthase catalyzes the synthesis of cardiolipin by transferring a phosphatidyl group from a second CDP-diacylglycerol to PG. It requires a divalent metal cation cofactor. Newly synthesized cardiolipins undergo remodeling, a process carried out by the enzyme tafazzin. A mutated tafazzin gene disrupts this post-synthetic remodeling and causes Barth syndrome (BTHS), an X-linked human disease (PMID: 16973164). BTHS patients seem to lack acyl specificity and consequently, many potential cardiolipin species can exist (PMID: 16226238).

## Proteins
Phosphatidate cytidylyltransferase 2 (CDS2, O95674); Cardiolipin synthase (CRLS1, Q9UJA2); CDP-diacylglycerol--glycerol-3-phosphate 3-phosphatidyltransferase, mitochondrial (PGS1, Q32NB8); Glycerol-3-phosphate acyltransferase 1, mitochondrial (GPAM, Q9HCL2); Glycerol-3-phosphate dehydrogenase [NAD(+)], cytoplasmic (GPD1, P21695); Phosphatidylglycerophosphatase and protein-tyrosine phosphatase 1 (PTPMT1, Q8WUK0); 1-acyl-sn-glycerol-3-phosphate acyltransferase epsilon (AGPAT5, Q9NUQ2)

## Metabolites
CDP-DG(i-12:0/i-19:0); CDP-DG(i-17:0/i-20:0); CL(i-12:0/i-19:0/i-17:0/i-20:0); Coenzyme A; Cytidine monophosphate; Cytidine triphosphate; Dihydroxyacetone phosphate; Glycerol 3-phosphate; Hydrogen Ion; Isododecanoyl-CoA; Isononadecanoyl-CoA; LPA(i-12:0/0:0); NAD; NADH; PA(i-12:0/i-19:0); PG(i-12:0/i-19:0); PGP(i-12:0/i-19:0); Phosphate; Pyrophosphate; Water

## Reactions and transport
1. NADH + Dihydroxyacetone phosphate + Hydrogen Ion => NAD + Glycerol 3-phosphate; enzyme: Glycerol-3-phosphate dehydrogenase [NAD(+)], cytoplasmic (GPD1)
2. Isododecanoyl-CoA + Glycerol 3-phosphate => Coenzyme A + LPA(i-12:0/0:0); enzyme: Glycerol-3-phosphate acyltransferase 1, mitochondrial (GPAM)
3. LPA(i-12:0/0:0) + Isononadecanoyl-CoA => Coenzyme A + PA(i-12:0/i-19:0); enzyme: 1-acyl-sn-glycerol-3-phosphate acyltransferase epsilon (AGPAT5)
4. Cytidine triphosphate + PA(i-12:0/i-19:0) => CDP-DG(i-12:0/i-19:0) + Pyrophosphate; enzyme: Phosphatidate cytidylyltransferase 2 (CDS2); EC 2.7.7.41
5. CDP-DG(i-12:0/i-19:0) + Glycerol 3-phosphate => Cytidine monophosphate + PGP(i-12:0/i-19:0); enzyme: CDP-diacylglycerol--glycerol-3-phosphate 3-phosphatidyltransferase, mitochondrial (PGS1); EC 2.7.8.5
6. Water + PGP(i-12:0/i-19:0) => PG(i-12:0/i-19:0) + Phosphate; enzyme: Phosphatidylglycerophosphatase and protein-tyrosine phosphatase 1 (PTPMT1)
7. CDP-DG(i-17:0/i-20:0) + PG(i-12:0/i-19:0) => Cytidine monophosphate + CL(i-12:0/i-19:0/i-17:0/i-20:0); enzyme: Cardiolipin synthase (CRLS1)

## Linked pathways
Glycolysis via Dihydroxyacetone phosphate

## References
PMID 16678169, PMID 21173190, PMID 22409430, PMID 18238778, PMID 16460752, PMID 24549054, PMID 7772607, PMID 14702039, PMID 17974005